Cardiolipin Biosynthesis CL(12:0/i-16:0/18:0/18:0) (SMP0194176)

Organism: Homo sapiens
Category: Metabolite Pathway / Metabolic

Summary:
Cardiolipin (CL) is an important component of the inner mitochondrial membrane where it constitutes about 20% of the total lipid composition. It is essential for the optimal function of numerous enzymes that are involved in mitochondrial energy metabolism (Wikipedia). Cardiolipin biosynthesis occurs mainly in the mitochondria, but there also exists an alternative synthesis route for CDP-diacylglycerol that takes place in the endoplasmic reticulum. This second route may supplement this pathway. All membrane-localized enzymes are coloured dark green in the image. First, dihydroxyacetone phosphate (or glycerone phosphate) from glycolysis is used by the cytosolic enzyme glycerol-3-phosphate dehydrogenase [NAD(+)] to synthesize sn-glycerol 3-phosphate. Second, the mitochondrial outer membrane enzyme glycerol-3-phosphate acyltransferase esterifies an acyl-group to the sn-1 position of sn-glycerol 3-phosphate to form 1-acyl-sn-glycerol 3-phosphate (lysophosphatidic acid or LPA). Third, the enzyme 1-acyl-sn-glycerol-3-phosphate acyltransferase converts LPA into phosphatidic acid (PA or 1,2-diacyl-sn-glycerol 3-phosphate) by esterifying an acyl-group to the sn-2 position of the glycerol backbone. PA is then transferred to the inner mitochondrial membrane to continue cardiolipin synthesis. Fourth, magnesium-dependent phosphatidate cytidylyltransferase catalyzes the conversion of PA into CDP-diacylglycerol. Fifth, CDP-diacylglycerol--glycerol-3-phosphate 3-phosphatidyltransferase synthesizes phosphatidylglycerophosphate (PGP). Sixth, phosphatidylglycerophosphatase and protein-tyrosine phosphatase dephosphorylates PGP to form phosphatidylglycerol (PG). Last, cardiolipin synthase catalyzes the synthesis of cardiolipin by transferring a phosphatidyl group from a second CDP-diacylglycerol to PG. It requires a divalent metal cation cofactor.

Reactions among these elements:
1. Dihydroxyacetone phosphate + NADH => Glycerol 3-phosphate + NAD; catalyst: Glycerol-3-phosphate dehydrogenase [NAD(+)], cytoplasmic (GPD1)
2. Lauroyl-CoA + Glycerol 3-phosphate => Coenzyme A + LysoPA(12:0/0:0); catalyst: Glycerol-3-phosphate acyltransferase (GPAM), glycerol-3-phosphate acyltransferase

Proteins:
Glycerol-3-phosphate dehydrogenase [NAD(+)], cytoplasmic (GPD1, P21695); 1-Acyl-sn-glycerol-3-phosphate acyltransferase epsilon (AGPAT5, Q9NUQ2); Phosphatidate cytidylyltransferase 2 (CDS2, O95674); CDP-diacylglycerol--glycerol-3-phosphate 3-phosphatidyltransferase, mitochondrial (PGS1, Q32NB8); Phosphatidylglycerophosphatase and protein-tyrosine phosphatase 1 (PTPMT1, Q8WUK0); Cardiolipin synthase (CRLS1, Q9UJA2); Glycerol-3-phosphate acyltransferase

Genes in the diagram:
GPAM

Metabolites:
CDP-DG(18:0/18:0); Coenzyme A; Cytidine monophosphate; Cytidine triphosphate; Dihydroxyacetone phosphate; Glycerol 3-phosphate; Hydrogen Ion; Isohexadecanoyl-CoA; Lauroyl-CoA; LysoPA(12:0/0:0); NAD; NADH; PG(16:0/16:0); Phosphate; Pyrophosphate; Water

References:
PMID 16678169, PMID 21173190, PMID 22409430, PMID 18238778, PMID 16460752, PMID 24549054, PMID 7772607, PMID 14702039, PMID 17974005